ME_matrix_GlcAer_WT (opencobra/cobratoolbox): Reactions with no subsystem (part 441 of 494)
Organism: an organism or community that the file does not name
61636 reactions.

- 17 GTP C10H12N5O14P3 + 34 H2O + tl_term_b2423_17_rib_cplx -> 17 EF-G.GDP + 17 EF-Tu.GDP + 17 RF1_mono_inact + 17 RF3_mono.GDP_inact + 17 Rrf_mono_inact + 17 b2423 [aa] + b2423_mRNA_2 + 17 GDP C10H12N5O11P2 + 51 H+ + 17 hisR_tRNA + 51 Phosphate + 17 rib_70. tl_term_b2423_17_rib2, no gene assigned.
- b2423_mRNA_2 -> b2423_mRNA_1 + b2423_min_slack + b2423_max_slack. b2423_CONV2, no gene assigned.
- RF1_mono + RF3_mono.GDP + Rrf_mono + rib_70_elo2_b2423_1_cplx <-> tl_term_b2423_1_rib_cplx. tl_term_b2423_1_rib1, no gene assigned.
- GTP C10H12N5O14P3 + 2 H2O + tl_term_b2423_1_rib_cplx -> EF-G.GDP + EF-Tu.GDP + RF1_mono_inact + RF3_mono.GDP_inact + Rrf_mono_inact + b2423 [aa] + b2423_mRNA_2 + GDP C10H12N5O11P2 + 3 H+ + hisR_tRNA + 3 Phosphate + rib_70. tl_term_b2423_1_rib2, no gene assigned.
- 8 RF1_mono + 8 RF3_mono.GDP + 8 Rrf_mono + rib_70_elo2_b2423_8_cplx <-> tl_term_b2423_8_rib_cplx. tl_term_b2423_8_rib1, no gene assigned.
- 8 GTP C10H12N5O14P3 + 16 H2O + tl_term_b2423_8_rib_cplx -> 8 EF-G.GDP + 8 EF-Tu.GDP + 8 RF1_mono_inact + 8 RF3_mono.GDP_inact + 8 Rrf_mono_inact + 8 b2423 [aa] + b2423_mRNA_2 + 8 GDP C10H12N5O11P2 + 24 H+ + 8 hisR_tRNA + 24 Phosphate + 8 rib_70. tl_term_b2423_8_rib2, no gene assigned.
- 16 RF1_mono + 16 RF3_mono.GDP + 16 Rrf_mono + rib_70_elo2_b2424_16_cplx <-> tl_term_b2424_16_rib_cplx. tl_term_b2424_16_rib1, no gene assigned.
- 16 GTP C10H12N5O14P3 + 32 H2O + tl_term_b2424_16_rib_cplx -> 16 EF-G.GDP + 16 EF-Tu.GDP + 16 RF1_mono_inact + 16 RF3_mono.GDP_inact + 16 Rrf_mono_inact + 16 b2424 [aa] + b2424_mRNA_2 + 16 GDP C10H12N5O11P2 + 48 H+ + 16 hisR_tRNA + 48 Phosphate + 16 rib_70. tl_term_b2424_16_rib2, no gene assigned.
- b2424_mRNA_2 -> b2424_mRNA_1 + b2424_min_slack + b2424_max_slack. b2424_CONV2, no gene assigned.
- 16 RF2_mono + 16 RF3_mono.GDP + 16 Rrf_mono + rib_70_elo2_b2424_16_cplx <-> tl_term_b2424_16_rib_cplx2. tl_term_b2424_16_rib_RF2_1, no gene assigned.
- 16 GTP C10H12N5O14P3 + 32 H2O + tl_term_b2424_16_rib_cplx2 -> 16 EF-G.GDP + 16 EF-Tu.GDP + 16 RF2_mono_inact + 16 RF3_mono.GDP_inact + 16 Rrf_mono_inact + 16 b2424 [aa] + b2424_mRNA_2 + 16 GDP C10H12N5O11P2 + 48 H+ + 16 hisR_tRNA + 48 Phosphate + 16 rib_70. tl_term_b2424_16_rib_RF2_2, no gene assigned.
- RF1_mono + RF3_mono.GDP + Rrf_mono + rib_70_elo2_b2424_1_cplx <-> tl_term_b2424_1_rib_cplx. tl_term_b2424_1_rib1, no gene assigned.
- GTP C10H12N5O14P3 + 2 H2O + tl_term_b2424_1_rib_cplx -> EF-G.GDP + EF-Tu.GDP + RF1_mono_inact + RF3_mono.GDP_inact + Rrf_mono_inact + b2424 [aa] + b2424_mRNA_2 + GDP C10H12N5O11P2 + 3 H+ + hisR_tRNA + 3 Phosphate + rib_70. tl_term_b2424_1_rib2, no gene assigned.
- RF2_mono + RF3_mono.GDP + Rrf_mono + rib_70_elo2_b2424_1_cplx <-> tl_term_b2424_1_rib_cplx2. tl_term_b2424_1_rib_RF2_1, no gene assigned.
- GTP C10H12N5O14P3 + 2 H2O + tl_term_b2424_1_rib_cplx2 -> EF-G.GDP + EF-Tu.GDP + RF2_mono_inact + RF3_mono.GDP_inact + Rrf_mono_inact + b2424 [aa] + b2424_mRNA_2 + GDP C10H12N5O11P2 + 3 H+ + hisR_tRNA + 3 Phosphate + rib_70. tl_term_b2424_1_rib_RF2_2, no gene assigned.
- 8 RF1_mono + 8 RF3_mono.GDP + 8 Rrf_mono + rib_70_elo2_b2424_8_cplx <-> tl_term_b2424_8_rib_cplx. tl_term_b2424_8_rib1, no gene assigned.
- 8 GTP C10H12N5O14P3 + 16 H2O + tl_term_b2424_8_rib_cplx -> 8 EF-G.GDP + 8 EF-Tu.GDP + 8 RF1_mono_inact + 8 RF3_mono.GDP_inact + 8 Rrf_mono_inact + 8 b2424 [aa] + b2424_mRNA_2 + 8 GDP C10H12N5O11P2 + 24 H+ + 8 hisR_tRNA + 24 Phosphate + 8 rib_70. tl_term_b2424_8_rib2, no gene assigned.
- 8 RF2_mono + 8 RF3_mono.GDP + 8 Rrf_mono + rib_70_elo2_b2424_8_cplx <-> tl_term_b2424_8_rib_cplx2. tl_term_b2424_8_rib_RF2_1, no gene assigned.
- 8 GTP C10H12N5O14P3 + 16 H2O + tl_term_b2424_8_rib_cplx2 -> 8 EF-G.GDP + 8 EF-Tu.GDP + 8 RF2_mono_inact + 8 RF3_mono.GDP_inact + 8 Rrf_mono_inact + 8 b2424 [aa] + b2424_mRNA_2 + 8 GDP C10H12N5O11P2 + 24 H+ + 8 hisR_tRNA + 24 Phosphate + 8 rib_70. tl_term_b2424_8_rib_RF2_2, no gene assigned.
- 19 RF1_mono + 19 RF3_mono.GDP + 19 Rrf_mono + rib_70_elo2_b2425_19_cplx <-> tl_term_b2425_19_rib_cplx. tl_term_b2425_19_rib1, no gene assigned.
- 19 GTP C10H12N5O14P3 + 38 H2O + tl_term_b2425_19_rib_cplx -> 19 EF-G.GDP + 19 EF-Tu.GDP + 19 RF1_mono_inact + 19 RF3_mono.GDP_inact + 19 Rrf_mono_inact + 19 asn1_tRNA + 19 b2425 [aa] + b2425_mRNA_2 + 19 GDP C10H12N5O11P2 + 57 H+ + 57 Phosphate + 19 rib_70. tl_term_b2425_19_rib2, no gene assigned.
- b2425_mRNA_2 -> b2425_mRNA_1 + b2425_min_slack + b2425_max_slack. b2425_CONV2, no gene assigned.
- RF1_mono + RF3_mono.GDP + Rrf_mono + rib_70_elo2_b2425_1_cplx <-> tl_term_b2425_1_rib_cplx. tl_term_b2425_1_rib1, no gene assigned.
- GTP C10H12N5O14P3 + 2 H2O + tl_term_b2425_1_rib_cplx -> EF-G.GDP + EF-Tu.GDP + RF1_mono_inact + RF3_mono.GDP_inact + Rrf_mono_inact + asn1_tRNA + b2425 [aa] + b2425_mRNA_2 + GDP C10H12N5O11P2 + 3 H+ + 3 Phosphate + rib_70. tl_term_b2425_1_rib2, no gene assigned.
- 9 RF1_mono + 9 RF3_mono.GDP + 9 Rrf_mono + rib_70_elo2_b2425_9_cplx <-> tl_term_b2425_9_rib_cplx. tl_term_b2425_9_rib1, no gene assigned.
- 9 GTP C10H12N5O14P3 + 18 H2O + tl_term_b2425_9_rib_cplx -> 9 EF-G.GDP + 9 EF-Tu.GDP + 9 RF1_mono_inact + 9 RF3_mono.GDP_inact + 9 Rrf_mono_inact + 9 asn1_tRNA + 9 b2425 [aa] + b2425_mRNA_2 + 9 GDP C10H12N5O11P2 + 27 H+ + 27 Phosphate + 9 rib_70. tl_term_b2425_9_rib2, no gene assigned.
- 17 RF1_mono + 17 RF3_mono.GDP + 17 Rrf_mono + rib_70_elo2_b2428_17_cplx <-> tl_term_b2428_17_rib_cplx. tl_term_b2428_17_rib1, no gene assigned.
- 17 GTP C10H12N5O14P3 + 34 H2O + tl_term_b2428_17_rib_cplx -> 17 EF-G.GDP + 17 EF-Tu.GDP + 17 RF1_mono_inact + 17 RF3_mono.GDP_inact + 17 Rrf_mono_inact + 17 b2428 [aa] + b2428_mRNA_2 + 17 GDP C10H12N5O11P2 + 17 glu1_tRNA + 51 H+ + 51 Phosphate + 17 rib_70. tl_term_b2428_17_rib2, no gene assigned.
- b2428_mRNA_2 -> b2428_mRNA_1 + b2428_min_slack + b2428_max_slack. b2428_CONV2, no gene assigned.
- 17 RF2_mono + 17 RF3_mono.GDP + 17 Rrf_mono + rib_70_elo2_b2428_17_cplx <-> tl_term_b2428_17_rib_cplx2. tl_term_b2428_17_rib_RF2_1, no gene assigned.
- 17 GTP C10H12N5O14P3 + 34 H2O + tl_term_b2428_17_rib_cplx2 -> 17 EF-G.GDP + 17 EF-Tu.GDP + 17 RF2_mono_inact + 17 RF3_mono.GDP_inact + 17 Rrf_mono_inact + 17 b2428 [aa] + b2428_mRNA_2 + 17 GDP C10H12N5O11P2 + 17 glu1_tRNA + 51 H+ + 51 Phosphate + 17 rib_70. tl_term_b2428_17_rib_RF2_2, no gene assigned.
- RF1_mono + RF3_mono.GDP + Rrf_mono + rib_70_elo2_b2428_1_cplx <-> tl_term_b2428_1_rib_cplx. tl_term_b2428_1_rib1, no gene assigned.
- GTP C10H12N5O14P3 + 2 H2O + tl_term_b2428_1_rib_cplx -> EF-G.GDP + EF-Tu.GDP + RF1_mono_inact + RF3_mono.GDP_inact + Rrf_mono_inact + b2428 [aa] + b2428_mRNA_2 + GDP C10H12N5O11P2 + glu1_tRNA + 3 H+ + 3 Phosphate + rib_70. tl_term_b2428_1_rib2, no gene assigned.
- RF2_mono + RF3_mono.GDP + Rrf_mono + rib_70_elo2_b2428_1_cplx <-> tl_term_b2428_1_rib_cplx2. tl_term_b2428_1_rib_RF2_1, no gene assigned.
- GTP C10H12N5O14P3 + 2 H2O + tl_term_b2428_1_rib_cplx2 -> EF-G.GDP + EF-Tu.GDP + RF2_mono_inact + RF3_mono.GDP_inact + Rrf_mono_inact + b2428 [aa] + b2428_mRNA_2 + GDP C10H12N5O11P2 + glu1_tRNA + 3 H+ + 3 Phosphate + rib_70. tl_term_b2428_1_rib_RF2_2, no gene assigned.
- 8 RF1_mono + 8 RF3_mono.GDP + 8 Rrf_mono + rib_70_elo2_b2428_8_cplx <-> tl_term_b2428_8_rib_cplx. tl_term_b2428_8_rib1, no gene assigned.
- 8 GTP C10H12N5O14P3 + 16 H2O + tl_term_b2428_8_rib_cplx -> 8 EF-G.GDP + 8 EF-Tu.GDP + 8 RF1_mono_inact + 8 RF3_mono.GDP_inact + 8 Rrf_mono_inact + 8 b2428 [aa] + b2428_mRNA_2 + 8 GDP C10H12N5O11P2 + 8 glu1_tRNA + 24 H+ + 24 Phosphate + 8 rib_70. tl_term_b2428_8_rib2, no gene assigned.
- 8 RF2_mono + 8 RF3_mono.GDP + 8 Rrf_mono + rib_70_elo2_b2428_8_cplx <-> tl_term_b2428_8_rib_cplx2. tl_term_b2428_8_rib_RF2_1, no gene assigned.
- 8 GTP C10H12N5O14P3 + 16 H2O + tl_term_b2428_8_rib_cplx2 -> 8 EF-G.GDP + 8 EF-Tu.GDP + 8 RF2_mono_inact + 8 RF3_mono.GDP_inact + 8 Rrf_mono_inact + 8 b2428 [aa] + b2428_mRNA_2 + 8 GDP C10H12N5O11P2 + 8 glu1_tRNA + 24 H+ + 24 Phosphate + 8 rib_70. tl_term_b2428_8_rib_RF2_2, no gene assigned.
- 13 RF1_mono + 13 RF3_mono.GDP + 13 Rrf_mono + rib_70_elo2_b2429_13_cplx <-> tl_term_b2429_13_rib_cplx. tl_term_b2429_13_rib1, no gene assigned.
- 13 GTP C10H12N5O14P3 + 26 H2O + tl_term_b2429_13_rib_cplx -> 13 EF-G.GDP + 13 EF-Tu.GDP + 13 RF1_mono_inact + 13 RF3_mono.GDP_inact + 13 Rrf_mono_inact + 13 asp1_tRNA + 13 b2429 [aa] + b2429_mRNA_2 + 13 GDP C10H12N5O11P2 + 39 H+ + 39 Phosphate + 13 rib_70. tl_term_b2429_13_rib2, no gene assigned.
- b2429_mRNA_2 -> b2429_mRNA_1 + b2429_min_slack + b2429_max_slack. b2429_CONV2, no gene assigned.
- RF1_mono + RF3_mono.GDP + Rrf_mono + rib_70_elo2_b2429_1_cplx <-> tl_term_b2429_1_rib_cplx. tl_term_b2429_1_rib1, no gene assigned.
- GTP C10H12N5O14P3 + 2 H2O + tl_term_b2429_1_rib_cplx -> EF-G.GDP + EF-Tu.GDP + RF1_mono_inact + RF3_mono.GDP_inact + Rrf_mono_inact + asp1_tRNA + b2429 [aa] + b2429_mRNA_2 + GDP C10H12N5O11P2 + 3 H+ + 3 Phosphate + rib_70. tl_term_b2429_1_rib2, no gene assigned.
- 27 RF1_mono + 27 RF3_mono.GDP + 27 Rrf_mono + rib_70_elo2_b2429_27_cplx <-> tl_term_b2429_27_rib_cplx. tl_term_b2429_27_rib1, no gene assigned.
- 27 GTP C10H12N5O14P3 + 54 H2O + tl_term_b2429_27_rib_cplx -> 27 EF-G.GDP + 27 EF-Tu.GDP + 27 RF1_mono_inact + 27 RF3_mono.GDP_inact + 27 Rrf_mono_inact + 27 asp1_tRNA + 27 b2429 [aa] + b2429_mRNA_2 + 27 GDP C10H12N5O11P2 + 81 H+ + 81 Phosphate + 27 rib_70. tl_term_b2429_27_rib2, no gene assigned.
- 12 RF1_mono + 12 RF3_mono.GDP + 12 Rrf_mono + rib_70_elo2_b2430_12_cplx <-> tl_term_b2430_12_rib_cplx. tl_term_b2430_12_rib1, no gene assigned.
- 12 GTP C10H12N5O14P3 + 24 H2O + tl_term_b2430_12_rib_cplx -> 12 EF-G.GDP + 12 EF-Tu.GDP + 12 RF1_mono_inact + 12 RF3_mono.GDP_inact + 12 Rrf_mono_inact + 12 b2430 [aa] + b2430_mRNA_2 + 12 GDP C10H12N5O11P2 + 36 H+ + 12 lys1_tRNA + 36 Phosphate + 12 rib_70. tl_term_b2430_12_rib2, no gene assigned.
- b2430_mRNA_2 -> b2430_mRNA_1 + b2430_min_slack + b2430_max_slack. b2430_CONV2, no gene assigned.
- 12 RF2_mono + 12 RF3_mono.GDP + 12 Rrf_mono + rib_70_elo2_b2430_12_cplx <-> tl_term_b2430_12_rib_cplx2. tl_term_b2430_12_rib_RF2_1, no gene assigned.
- 12 GTP C10H12N5O14P3 + 24 H2O + tl_term_b2430_12_rib_cplx2 -> 12 EF-G.GDP + 12 EF-Tu.GDP + 12 RF2_mono_inact + 12 RF3_mono.GDP_inact + 12 Rrf_mono_inact + 12 b2430 [aa] + b2430_mRNA_2 + 12 GDP C10H12N5O11P2 + 36 H+ + 12 lys1_tRNA + 36 Phosphate + 12 rib_70. tl_term_b2430_12_rib_RF2_2, no gene assigned.
- RF1_mono + RF3_mono.GDP + Rrf_mono + rib_70_elo2_b2430_1_cplx <-> tl_term_b2430_1_rib_cplx. tl_term_b2430_1_rib1, no gene assigned.
- GTP C10H12N5O14P3 + 2 H2O + tl_term_b2430_1_rib_cplx -> EF-G.GDP + EF-Tu.GDP + RF1_mono_inact + RF3_mono.GDP_inact + Rrf_mono_inact + b2430 [aa] + b2430_mRNA_2 + GDP C10H12N5O11P2 + 3 H+ + lys1_tRNA + 3 Phosphate + rib_70. tl_term_b2430_1_rib2, no gene assigned.
- RF2_mono + RF3_mono.GDP + Rrf_mono + rib_70_elo2_b2430_1_cplx <-> tl_term_b2430_1_rib_cplx2. tl_term_b2430_1_rib_RF2_1, no gene assigned.
- GTP C10H12N5O14P3 + 2 H2O + tl_term_b2430_1_rib_cplx2 -> EF-G.GDP + EF-Tu.GDP + RF2_mono_inact + RF3_mono.GDP_inact + Rrf_mono_inact + b2430 [aa] + b2430_mRNA_2 + GDP C10H12N5O11P2 + 3 H+ + lys1_tRNA + 3 Phosphate + rib_70. tl_term_b2430_1_rib_RF2_2, no gene assigned.
- 25 RF1_mono + 25 RF3_mono.GDP + 25 Rrf_mono + rib_70_elo2_b2430_25_cplx <-> tl_term_b2430_25_rib_cplx. tl_term_b2430_25_rib1, no gene assigned.
- 25 GTP C10H12N5O14P3 + 50 H2O + tl_term_b2430_25_rib_cplx -> 25 EF-G.GDP + 25 EF-Tu.GDP + 25 RF1_mono_inact + 25 RF3_mono.GDP_inact + 25 Rrf_mono_inact + 25 b2430 [aa] + b2430_mRNA_2 + 25 GDP C10H12N5O11P2 + 75 H+ + 25 lys1_tRNA + 75 Phosphate + 25 rib_70. tl_term_b2430_25_rib2, no gene assigned.
- 25 RF2_mono + 25 RF3_mono.GDP + 25 Rrf_mono + rib_70_elo2_b2430_25_cplx <-> tl_term_b2430_25_rib_cplx2. tl_term_b2430_25_rib_RF2_1, no gene assigned.
- 25 GTP C10H12N5O14P3 + 50 H2O + tl_term_b2430_25_rib_cplx2 -> 25 EF-G.GDP + 25 EF-Tu.GDP + 25 RF2_mono_inact + 25 RF3_mono.GDP_inact + 25 Rrf_mono_inact + 25 b2430 [aa] + b2430_mRNA_2 + 25 GDP C10H12N5O11P2 + 75 H+ + 25 lys1_tRNA + 75 Phosphate + 25 rib_70. tl_term_b2430_25_rib_RF2_2, no gene assigned.
- 17 RF1_mono + 17 RF3_mono.GDP + 17 Rrf_mono + rib_70_elo2_b2435_17_cplx <-> tl_term_b2435_17_rib_cplx. tl_term_b2435_17_rib1, no gene assigned.
- 17 GTP C10H12N5O14P3 + 34 H2O + tl_term_b2435_17_rib_cplx -> 17 EF-G.GDP + 17 EF-Tu.GDP + 17 RF1_mono_inact + 17 RF3_mono.GDP_inact + 17 Rrf_mono_inact + 17 arg1_tRNA + 17 b2435 [aa] + b2435_mRNA_2 + 17 GDP C10H12N5O11P2 + 51 H+ + 51 Phosphate + 17 rib_70. tl_term_b2435_17_rib2, no gene assigned.
- b2435_mRNA_2 -> b2435_mRNA_1 + b2435_min_slack + b2435_max_slack. b2435_CONV2, no gene assigned.
- 17 RF2_mono + 17 RF3_mono.GDP + 17 Rrf_mono + rib_70_elo2_b2435_17_cplx <-> tl_term_b2435_17_rib_cplx2. tl_term_b2435_17_rib_RF2_1, no gene assigned.
- 17 GTP C10H12N5O14P3 + 34 H2O + tl_term_b2435_17_rib_cplx2 -> 17 EF-G.GDP + 17 EF-Tu.GDP + 17 RF2_mono_inact + 17 RF3_mono.GDP_inact + 17 Rrf_mono_inact + 17 arg1_tRNA + 17 b2435 [aa] + b2435_mRNA_2 + 17 GDP C10H12N5O11P2 + 51 H+ + 51 Phosphate + 17 rib_70. tl_term_b2435_17_rib_RF2_2, no gene assigned.
- RF1_mono + RF3_mono.GDP + Rrf_mono + rib_70_elo2_b2435_1_cplx <-> tl_term_b2435_1_rib_cplx. tl_term_b2435_1_rib1, no gene assigned.
- GTP C10H12N5O14P3 + 2 H2O + tl_term_b2435_1_rib_cplx -> EF-G.GDP + EF-Tu.GDP + RF1_mono_inact + RF3_mono.GDP_inact + Rrf_mono_inact + arg1_tRNA + b2435 [aa] + b2435_mRNA_2 + GDP C10H12N5O11P2 + 3 H+ + 3 Phosphate + rib_70. tl_term_b2435_1_rib2, no gene assigned.
- RF2_mono + RF3_mono.GDP + Rrf_mono + rib_70_elo2_b2435_1_cplx <-> tl_term_b2435_1_rib_cplx2. tl_term_b2435_1_rib_RF2_1, no gene assigned.
- GTP C10H12N5O14P3 + 2 H2O + tl_term_b2435_1_rib_cplx2 -> EF-G.GDP + EF-Tu.GDP + RF2_mono_inact + RF3_mono.GDP_inact + Rrf_mono_inact + arg1_tRNA + b2435 [aa] + b2435_mRNA_2 + GDP C10H12N5O11P2 + 3 H+ + 3 Phosphate + rib_70. tl_term_b2435_1_rib_RF2_2, no gene assigned.
- 8 RF1_mono + 8 RF3_mono.GDP + 8 Rrf_mono + rib_70_elo2_b2435_8_cplx <-> tl_term_b2435_8_rib_cplx. tl_term_b2435_8_rib1, no gene assigned.
- 8 GTP C10H12N5O14P3 + 16 H2O + tl_term_b2435_8_rib_cplx -> 8 EF-G.GDP + 8 EF-Tu.GDP + 8 RF1_mono_inact + 8 RF3_mono.GDP_inact + 8 Rrf_mono_inact + 8 arg1_tRNA + 8 b2435 [aa] + b2435_mRNA_2 + 8 GDP C10H12N5O11P2 + 24 H+ + 24 Phosphate + 8 rib_70. tl_term_b2435_8_rib2, no gene assigned.
- 8 RF2_mono + 8 RF3_mono.GDP + 8 Rrf_mono + rib_70_elo2_b2435_8_cplx <-> tl_term_b2435_8_rib_cplx2. tl_term_b2435_8_rib_RF2_1, no gene assigned.
- 8 GTP C10H12N5O14P3 + 16 H2O + tl_term_b2435_8_rib_cplx2 -> 8 EF-G.GDP + 8 EF-Tu.GDP + 8 RF2_mono_inact + 8 RF3_mono.GDP_inact + 8 Rrf_mono_inact + 8 arg1_tRNA + 8 b2435 [aa] + b2435_mRNA_2 + 8 GDP C10H12N5O11P2 + 24 H+ + 24 Phosphate + 8 rib_70. tl_term_b2435_8_rib_RF2_2, no gene assigned.
- 17 RF1_mono + 17 RF3_mono.GDP + 17 Rrf_mono + rib_70_elo2_b2436_17_cplx <-> tl_term_b2436_17_rib_cplx. tl_term_b2436_17_rib1, no gene assigned.
- 17 GTP C10H12N5O14P3 + 34 H2O + tl_term_b2436_17_rib_cplx -> 17 EF-G.GDP + 17 EF-Tu.GDP + 17 RF1_mono_inact + 17 RF3_mono.GDP_inact + 17 Rrf_mono_inact + 17 b2436 [aa] + b2436_mRNA_2 + 17 GDP C10H12N5O11P2 + 51 H+ + 51 Phosphate + 17 rib_70 + 17 val1_tRNA. tl_term_b2436_17_rib2, no gene assigned.
- b2436_mRNA_2 -> b2436_mRNA_1 + b2436_min_slack + b2436_max_slack. b2436_CONV2, no gene assigned.
- 17 RF2_mono + 17 RF3_mono.GDP + 17 Rrf_mono + rib_70_elo2_b2436_17_cplx <-> tl_term_b2436_17_rib_cplx2. tl_term_b2436_17_rib_RF2_1, no gene assigned.
- 17 GTP C10H12N5O14P3 + 34 H2O + tl_term_b2436_17_rib_cplx2 -> 17 EF-G.GDP + 17 EF-Tu.GDP + 17 RF2_mono_inact + 17 RF3_mono.GDP_inact + 17 Rrf_mono_inact + 17 b2436 [aa] + b2436_mRNA_2 + 17 GDP C10H12N5O11P2 + 51 H+ + 51 Phosphate + 17 rib_70 + 17 val1_tRNA. tl_term_b2436_17_rib_RF2_2, no gene assigned.
- RF1_mono + RF3_mono.GDP + Rrf_mono + rib_70_elo2_b2436_1_cplx <-> tl_term_b2436_1_rib_cplx. tl_term_b2436_1_rib1, no gene assigned.
- GTP C10H12N5O14P3 + 2 H2O + tl_term_b2436_1_rib_cplx -> EF-G.GDP + EF-Tu.GDP + RF1_mono_inact + RF3_mono.GDP_inact + Rrf_mono_inact + b2436 [aa] + b2436_mRNA_2 + GDP C10H12N5O11P2 + 3 H+ + 3 Phosphate + rib_70 + val1_tRNA. tl_term_b2436_1_rib2, no gene assigned.
- RF2_mono + RF3_mono.GDP + Rrf_mono + rib_70_elo2_b2436_1_cplx <-> tl_term_b2436_1_rib_cplx2. tl_term_b2436_1_rib_RF2_1, no gene assigned.
- GTP C10H12N5O14P3 + 2 H2O + tl_term_b2436_1_rib_cplx2 -> EF-G.GDP + EF-Tu.GDP + RF2_mono_inact + RF3_mono.GDP_inact + Rrf_mono_inact + b2436 [aa] + b2436_mRNA_2 + GDP C10H12N5O11P2 + 3 H+ + 3 Phosphate + rib_70 + val1_tRNA. tl_term_b2436_1_rib_RF2_2, no gene assigned.
- 8 RF1_mono + 8 RF3_mono.GDP + 8 Rrf_mono + rib_70_elo2_b2436_8_cplx <-> tl_term_b2436_8_rib_cplx. tl_term_b2436_8_rib1, no gene assigned.
- 8 GTP C10H12N5O14P3 + 16 H2O + tl_term_b2436_8_rib_cplx -> 8 EF-G.GDP + 8 EF-Tu.GDP + 8 RF1_mono_inact + 8 RF3_mono.GDP_inact + 8 Rrf_mono_inact + 8 b2436 [aa] + b2436_mRNA_2 + 8 GDP C10H12N5O11P2 + 24 H+ + 24 Phosphate + 8 rib_70 + 8 val1_tRNA. tl_term_b2436_8_rib2, no gene assigned.
- 8 RF2_mono + 8 RF3_mono.GDP + 8 Rrf_mono + rib_70_elo2_b2436_8_cplx <-> tl_term_b2436_8_rib_cplx2. tl_term_b2436_8_rib_RF2_1, no gene assigned.
- 8 GTP C10H12N5O14P3 + 16 H2O + tl_term_b2436_8_rib_cplx2 -> 8 EF-G.GDP + 8 EF-Tu.GDP + 8 RF2_mono_inact + 8 RF3_mono.GDP_inact + 8 Rrf_mono_inact + 8 b2436 [aa] + b2436_mRNA_2 + 8 GDP C10H12N5O11P2 + 24 H+ + 24 Phosphate + 8 rib_70 + 8 val1_tRNA. tl_term_b2436_8_rib_RF2_2, no gene assigned.
- 10 RF1_mono + 10 RF3_mono.GDP + 10 Rrf_mono + rib_70_elo2_b2437_10_cplx <-> tl_term_b2437_10_rib_cplx. tl_term_b2437_10_rib1, no gene assigned.
- 10 GTP C10H12N5O14P3 + 20 H2O + tl_term_b2437_10_rib_cplx -> 10 EF-G.GDP + 10 EF-Tu.GDP + 10 RF1_mono_inact + 10 RF3_mono.GDP_inact + 10 Rrf_mono_inact + 10 b2437 [aa] + b2437_mRNA_2 + 10 GDP C10H12N5O11P2 + 10 glyU_tRNA + 30 H+ + 30 Phosphate + 10 rib_70. tl_term_b2437_10_rib2, no gene assigned.
- b2437_mRNA_2 -> b2437_mRNA_1 + b2437_min_slack + b2437_max_slack. b2437_CONV2, no gene assigned.
- RF1_mono + RF3_mono.GDP + Rrf_mono + rib_70_elo2_b2437_1_cplx <-> tl_term_b2437_1_rib_cplx. tl_term_b2437_1_rib1, no gene assigned.
- GTP C10H12N5O14P3 + 2 H2O + tl_term_b2437_1_rib_cplx -> EF-G.GDP + EF-Tu.GDP + RF1_mono_inact + RF3_mono.GDP_inact + Rrf_mono_inact + b2437 [aa] + b2437_mRNA_2 + GDP C10H12N5O11P2 + glyU_tRNA + 3 H+ + 3 Phosphate + rib_70. tl_term_b2437_1_rib2, no gene assigned.
- 20 RF1_mono + 20 RF3_mono.GDP + 20 Rrf_mono + rib_70_elo2_b2437_20_cplx <-> tl_term_b2437_20_rib_cplx. tl_term_b2437_20_rib1, no gene assigned.
- 20 GTP C10H12N5O14P3 + 40 H2O + tl_term_b2437_20_rib_cplx -> 20 EF-G.GDP + 20 EF-Tu.GDP + 20 RF1_mono_inact + 20 RF3_mono.GDP_inact + 20 Rrf_mono_inact + 20 b2437 [aa] + b2437_mRNA_2 + 20 GDP C10H12N5O11P2 + 20 glyU_tRNA + 60 H+ + 60 Phosphate + 20 rib_70. tl_term_b2437_20_rib2, no gene assigned.
- RF1_mono + RF3_mono.GDP + Rrf_mono + rib_70_elo2_b2438_1_cplx <-> tl_term_b2438_1_rib_cplx. tl_term_b2438_1_rib1, no gene assigned.
- GTP C10H12N5O14P3 + 2 H2O + tl_term_b2438_1_rib_cplx -> EF-G.GDP + EF-Tu.GDP + RF1_mono_inact + RF3_mono.GDP_inact + Rrf_mono_inact + b2438 [aa] + b2438_mRNA_2 + GDP C10H12N5O11P2 + 3 H+ + hisR_tRNA + 3 Phosphate + rib_70. tl_term_b2438_1_rib2, no gene assigned.
- b2438_mRNA_2 -> b2438_mRNA_1 + b2438_min_slack + b2438_max_slack. b2438_CONV2, no gene assigned.
- RF2_mono + RF3_mono.GDP + Rrf_mono + rib_70_elo2_b2438_1_cplx <-> tl_term_b2438_1_rib_cplx2. tl_term_b2438_1_rib_RF2_1, no gene assigned.
- GTP C10H12N5O14P3 + 2 H2O + tl_term_b2438_1_rib_cplx2 -> EF-G.GDP + EF-Tu.GDP + RF2_mono_inact + RF3_mono.GDP_inact + Rrf_mono_inact + b2438 [aa] + b2438_mRNA_2 + GDP C10H12N5O11P2 + 3 H+ + hisR_tRNA + 3 Phosphate + rib_70. tl_term_b2438_1_rib_RF2_2, no gene assigned.
- 4 RF1_mono + 4 RF3_mono.GDP + 4 Rrf_mono + rib_70_elo2_b2438_4_cplx <-> tl_term_b2438_4_rib_cplx. tl_term_b2438_4_rib1, no gene assigned.
- 4 GTP C10H12N5O14P3 + 8 H2O + tl_term_b2438_4_rib_cplx -> 4 EF-G.GDP + 4 EF-Tu.GDP + 4 RF1_mono_inact + 4 RF3_mono.GDP_inact + 4 Rrf_mono_inact + 4 b2438 [aa] + b2438_mRNA_2 + 4 GDP C10H12N5O11P2 + 12 H+ + 4 hisR_tRNA + 12 Phosphate + 4 rib_70. tl_term_b2438_4_rib2, no gene assigned.
- 4 RF2_mono + 4 RF3_mono.GDP + 4 Rrf_mono + rib_70_elo2_b2438_4_cplx <-> tl_term_b2438_4_rib_cplx2. tl_term_b2438_4_rib_RF2_1, no gene assigned.
- 4 GTP C10H12N5O14P3 + 8 H2O + tl_term_b2438_4_rib_cplx2 -> 4 EF-G.GDP + 4 EF-Tu.GDP + 4 RF2_mono_inact + 4 RF3_mono.GDP_inact + 4 Rrf_mono_inact + 4 b2438 [aa] + b2438_mRNA_2 + 4 GDP C10H12N5O11P2 + 12 H+ + 4 hisR_tRNA + 12 Phosphate + 4 rib_70. tl_term_b2438_4_rib_RF2_2, no gene assigned.
- 9 RF1_mono + 9 RF3_mono.GDP + 9 Rrf_mono + rib_70_elo2_b2438_9_cplx <-> tl_term_b2438_9_rib_cplx. tl_term_b2438_9_rib1, no gene assigned.
- 9 GTP C10H12N5O14P3 + 18 H2O + tl_term_b2438_9_rib_cplx -> 9 EF-G.GDP + 9 EF-Tu.GDP + 9 RF1_mono_inact + 9 RF3_mono.GDP_inact + 9 Rrf_mono_inact + 9 b2438 [aa] + b2438_mRNA_2 + 9 GDP C10H12N5O11P2 + 27 H+ + 9 hisR_tRNA + 27 Phosphate + 9 rib_70. tl_term_b2438_9_rib2, no gene assigned.
- 9 RF2_mono + 9 RF3_mono.GDP + 9 Rrf_mono + rib_70_elo2_b2438_9_cplx <-> tl_term_b2438_9_rib_cplx2. tl_term_b2438_9_rib_RF2_1, no gene assigned.
- 9 GTP C10H12N5O14P3 + 18 H2O + tl_term_b2438_9_rib_cplx2 -> 9 EF-G.GDP + 9 EF-Tu.GDP + 9 RF2_mono_inact + 9 RF3_mono.GDP_inact + 9 Rrf_mono_inact + 9 b2438 [aa] + b2438_mRNA_2 + 9 GDP C10H12N5O11P2 + 27 H+ + 9 hisR_tRNA + 27 Phosphate + 9 rib_70. tl_term_b2438_9_rib_RF2_2, no gene assigned.
- 12 RF1_mono + 12 RF3_mono.GDP + 12 Rrf_mono + rib_70_elo2_b2439_12_cplx <-> tl_term_b2439_12_rib_cplx. tl_term_b2439_12_rib1, no gene assigned.
- 12 GTP C10H12N5O14P3 + 24 H2O + tl_term_b2439_12_rib_cplx -> 12 EF-G.GDP + 12 EF-Tu.GDP + 12 RF1_mono_inact + 12 RF3_mono.GDP_inact + 12 Rrf_mono_inact + 12 ala1_tRNA + 12 b2439 [aa] + b2439_mRNA_2 + 12 GDP C10H12N5O11P2 + 36 H+ + 36 Phosphate + 12 rib_70. tl_term_b2439_12_rib2, no gene assigned.
- b2439_mRNA_2 -> b2439_mRNA_1 + b2439_min_slack + b2439_max_slack. b2439_CONV2, no gene assigned.
- 12 RF2_mono + 12 RF3_mono.GDP + 12 Rrf_mono + rib_70_elo2_b2439_12_cplx <-> tl_term_b2439_12_rib_cplx2. tl_term_b2439_12_rib_RF2_1, no gene assigned.
- 12 GTP C10H12N5O14P3 + 24 H2O + tl_term_b2439_12_rib_cplx2 -> 12 EF-G.GDP + 12 EF-Tu.GDP + 12 RF2_mono_inact + 12 RF3_mono.GDP_inact + 12 Rrf_mono_inact + 12 ala1_tRNA + 12 b2439 [aa] + b2439_mRNA_2 + 12 GDP C10H12N5O11P2 + 36 H+ + 36 Phosphate + 12 rib_70. tl_term_b2439_12_rib_RF2_2, no gene assigned.
- RF1_mono + RF3_mono.GDP + Rrf_mono + rib_70_elo2_b2439_1_cplx <-> tl_term_b2439_1_rib_cplx. tl_term_b2439_1_rib1, no gene assigned.
- GTP C10H12N5O14P3 + 2 H2O + tl_term_b2439_1_rib_cplx -> EF-G.GDP + EF-Tu.GDP + RF1_mono_inact + RF3_mono.GDP_inact + Rrf_mono_inact + ala1_tRNA + b2439 [aa] + b2439_mRNA_2 + GDP C10H12N5O11P2 + 3 H+ + 3 Phosphate + rib_70. tl_term_b2439_1_rib2, no gene assigned.
- RF2_mono + RF3_mono.GDP + Rrf_mono + rib_70_elo2_b2439_1_cplx <-> tl_term_b2439_1_rib_cplx2. tl_term_b2439_1_rib_RF2_1, no gene assigned.
- GTP C10H12N5O14P3 + 2 H2O + tl_term_b2439_1_rib_cplx2 -> EF-G.GDP + EF-Tu.GDP + RF2_mono_inact + RF3_mono.GDP_inact + Rrf_mono_inact + ala1_tRNA + b2439 [aa] + b2439_mRNA_2 + GDP C10H12N5O11P2 + 3 H+ + 3 Phosphate + rib_70. tl_term_b2439_1_rib_RF2_2, no gene assigned.
- 6 RF1_mono + 6 RF3_mono.GDP + 6 Rrf_mono + rib_70_elo2_b2439_6_cplx <-> tl_term_b2439_6_rib_cplx. tl_term_b2439_6_rib1, no gene assigned.
- 6 GTP C10H12N5O14P3 + 12 H2O + tl_term_b2439_6_rib_cplx -> 6 EF-G.GDP + 6 EF-Tu.GDP + 6 RF1_mono_inact + 6 RF3_mono.GDP_inact + 6 Rrf_mono_inact + 6 ala1_tRNA + 6 b2439 [aa] + b2439_mRNA_2 + 6 GDP C10H12N5O11P2 + 18 H+ + 18 Phosphate + 6 rib_70. tl_term_b2439_6_rib2, no gene assigned.
- 6 RF2_mono + 6 RF3_mono.GDP + 6 Rrf_mono + rib_70_elo2_b2439_6_cplx <-> tl_term_b2439_6_rib_cplx2. tl_term_b2439_6_rib_RF2_1, no gene assigned.
- 6 GTP C10H12N5O14P3 + 12 H2O + tl_term_b2439_6_rib_cplx2 -> 6 EF-G.GDP + 6 EF-Tu.GDP + 6 RF2_mono_inact + 6 RF3_mono.GDP_inact + 6 Rrf_mono_inact + 6 ala1_tRNA + 6 b2439 [aa] + b2439_mRNA_2 + 6 GDP C10H12N5O11P2 + 18 H+ + 18 Phosphate + 6 rib_70. tl_term_b2439_6_rib_RF2_2, no gene assigned.
- 17 RF1_mono + 17 RF3_mono.GDP + 17 Rrf_mono + rib_70_elo2_b2440_17_cplx <-> tl_term_b2440_17_rib_cplx. tl_term_b2440_17_rib1, no gene assigned.
- 17 GTP C10H12N5O14P3 + 34 H2O + tl_term_b2440_17_rib_cplx -> 17 EF-G.GDP + 17 EF-Tu.GDP + 17 RF1_mono_inact + 17 RF3_mono.GDP_inact + 17 Rrf_mono_inact + 17 arg1_tRNA + 17 b2440 [aa] + b2440_mRNA_2 + 17 GDP C10H12N5O11P2 + 51 H+ + 51 Phosphate + 17 rib_70. tl_term_b2440_17_rib2, no gene assigned.
- b2440_mRNA_2 -> b2440_mRNA_1 + b2440_min_slack + b2440_max_slack. b2440_CONV2, no gene assigned.
- 17 RF2_mono + 17 RF3_mono.GDP + 17 Rrf_mono + rib_70_elo2_b2440_17_cplx <-> tl_term_b2440_17_rib_cplx2. tl_term_b2440_17_rib_RF2_1, no gene assigned.
- 17 GTP C10H12N5O14P3 + 34 H2O + tl_term_b2440_17_rib_cplx2 -> 17 EF-G.GDP + 17 EF-Tu.GDP + 17 RF2_mono_inact + 17 RF3_mono.GDP_inact + 17 Rrf_mono_inact + 17 arg1_tRNA + 17 b2440 [aa] + b2440_mRNA_2 + 17 GDP C10H12N5O11P2 + 51 H+ + 51 Phosphate + 17 rib_70. tl_term_b2440_17_rib_RF2_2, no gene assigned.
- RF1_mono + RF3_mono.GDP + Rrf_mono + rib_70_elo2_b2440_1_cplx <-> tl_term_b2440_1_rib_cplx. tl_term_b2440_1_rib1, no gene assigned.
- GTP C10H12N5O14P3 + 2 H2O + tl_term_b2440_1_rib_cplx -> EF-G.GDP + EF-Tu.GDP + RF1_mono_inact + RF3_mono.GDP_inact + Rrf_mono_inact + arg1_tRNA + b2440 [aa] + b2440_mRNA_2 + GDP C10H12N5O11P2 + 3 H+ + 3 Phosphate + rib_70. tl_term_b2440_1_rib2, no gene assigned.
- RF2_mono + RF3_mono.GDP + Rrf_mono + rib_70_elo2_b2440_1_cplx <-> tl_term_b2440_1_rib_cplx2. tl_term_b2440_1_rib_RF2_1, no gene assigned.
- GTP C10H12N5O14P3 + 2 H2O + tl_term_b2440_1_rib_cplx2 -> EF-G.GDP + EF-Tu.GDP + RF2_mono_inact + RF3_mono.GDP_inact + Rrf_mono_inact + arg1_tRNA + b2440 [aa] + b2440_mRNA_2 + GDP C10H12N5O11P2 + 3 H+ + 3 Phosphate + rib_70. tl_term_b2440_1_rib_RF2_2, no gene assigned.
- 8 RF1_mono + 8 RF3_mono.GDP + 8 Rrf_mono + rib_70_elo2_b2440_8_cplx <-> tl_term_b2440_8_rib_cplx. tl_term_b2440_8_rib1, no gene assigned.
- 8 GTP C10H12N5O14P3 + 16 H2O + tl_term_b2440_8_rib_cplx -> 8 EF-G.GDP + 8 EF-Tu.GDP + 8 RF1_mono_inact + 8 RF3_mono.GDP_inact + 8 Rrf_mono_inact + 8 arg1_tRNA + 8 b2440 [aa] + b2440_mRNA_2 + 8 GDP C10H12N5O11P2 + 24 H+ + 24 Phosphate + 8 rib_70. tl_term_b2440_8_rib2, no gene assigned.
- 8 RF2_mono + 8 RF3_mono.GDP + 8 Rrf_mono + rib_70_elo2_b2440_8_cplx <-> tl_term_b2440_8_rib_cplx2. tl_term_b2440_8_rib_RF2_1, no gene assigned.
- 8 GTP C10H12N5O14P3 + 16 H2O + tl_term_b2440_8_rib_cplx2 -> 8 EF-G.GDP + 8 EF-Tu.GDP + 8 RF2_mono_inact + 8 RF3_mono.GDP_inact + 8 Rrf_mono_inact + 8 arg1_tRNA + 8 b2440 [aa] + b2440_mRNA_2 + 8 GDP C10H12N5O11P2 + 24 H+ + 24 Phosphate + 8 rib_70. tl_term_b2440_8_rib_RF2_2, no gene assigned.
- 13 RF1_mono + 13 RF3_mono.GDP + 13 Rrf_mono + rib_70_elo2_b2441_13_cplx <-> tl_term_b2441_13_rib_cplx. tl_term_b2441_13_rib1, no gene assigned.
- 13 GTP C10H12N5O14P3 + 26 H2O + tl_term_b2441_13_rib_cplx -> 13 EF-G.GDP + 13 EF-Tu.GDP + 13 RF1_mono_inact + 13 RF3_mono.GDP_inact + 13 Rrf_mono_inact + 13 b2441 [aa] + b2441_mRNA_2 + 13 GDP C10H12N5O11P2 + 39 H+ + 13 phe1_tRNA + 39 Phosphate + 13 rib_70. tl_term_b2441_13_rib2, no gene assigned.
- b2441_mRNA_2 -> b2441_mRNA_1 + b2441_min_slack + b2441_max_slack. b2441_CONV2, no gene assigned.
- RF1_mono + RF3_mono.GDP + Rrf_mono + rib_70_elo2_b2441_1_cplx <-> tl_term_b2441_1_rib_cplx. tl_term_b2441_1_rib1, no gene assigned.
- GTP C10H12N5O14P3 + 2 H2O + tl_term_b2441_1_rib_cplx -> EF-G.GDP + EF-Tu.GDP + RF1_mono_inact + RF3_mono.GDP_inact + Rrf_mono_inact + b2441 [aa] + b2441_mRNA_2 + GDP C10H12N5O11P2 + 3 H+ + phe1_tRNA + 3 Phosphate + rib_70. tl_term_b2441_1_rib2, no gene assigned.
- 26 RF1_mono + 26 RF3_mono.GDP + 26 Rrf_mono + rib_70_elo2_b2441_26_cplx <-> tl_term_b2441_26_rib_cplx. tl_term_b2441_26_rib1, no gene assigned.
- 26 GTP C10H12N5O14P3 + 52 H2O + tl_term_b2441_26_rib_cplx -> 26 EF-G.GDP + 26 EF-Tu.GDP + 26 RF1_mono_inact + 26 RF3_mono.GDP_inact + 26 Rrf_mono_inact + 26 b2441 [aa] + b2441_mRNA_2 + 26 GDP C10H12N5O11P2 + 78 H+ + 26 phe1_tRNA + 78 Phosphate + 26 rib_70. tl_term_b2441_26_rib2, no gene assigned.
- RF1_mono + RF3_mono.GDP + Rrf_mono + rib_70_elo2_b2457_1_cplx <-> tl_term_b2457_1_rib_cplx. tl_term_b2457_1_rib1, no gene assigned.
- GTP C10H12N5O14P3 + 2 H2O + tl_term_b2457_1_rib_cplx -> EF-G.GDP + EF-Tu.GDP + RF1_mono_inact + RF3_mono.GDP_inact + Rrf_mono_inact + b2457 [aa] + b2457_mRNA_2 + GDP C10H12N5O11P2 + 3 H+ + leu1_tRNA + 3 Phosphate + rib_70. tl_term_b2457_1_rib2, no gene assigned.
- b2457_mRNA_2 -> b2457_mRNA_1 + b2457_min_slack + b2457_max_slack. b2457_CONV2, no gene assigned.
- RF2_mono + RF3_mono.GDP + Rrf_mono + rib_70_elo2_b2457_1_cplx <-> tl_term_b2457_1_rib_cplx2. tl_term_b2457_1_rib_RF2_1, no gene assigned.
- GTP C10H12N5O14P3 + 2 H2O + tl_term_b2457_1_rib_cplx2 -> EF-G.GDP + EF-Tu.GDP + RF2_mono_inact + RF3_mono.GDP_inact + Rrf_mono_inact + b2457 [aa] + b2457_mRNA_2 + GDP C10H12N5O11P2 + 3 H+ + leu1_tRNA + 3 Phosphate + rib_70. tl_term_b2457_1_rib_RF2_2, no gene assigned.
- 2 RF1_mono + 2 RF3_mono.GDP + 2 Rrf_mono + rib_70_elo2_b2457_2_cplx <-> tl_term_b2457_2_rib_cplx. tl_term_b2457_2_rib1, no gene assigned.
- 2 GTP C10H12N5O14P3 + 4 H2O + tl_term_b2457_2_rib_cplx -> 2 EF-G.GDP + 2 EF-Tu.GDP + 2 RF1_mono_inact + 2 RF3_mono.GDP_inact + 2 Rrf_mono_inact + 2 b2457 [aa] + b2457_mRNA_2 + 2 GDP C10H12N5O11P2 + 6 H+ + 2 leu1_tRNA + 6 Phosphate + 2 rib_70. tl_term_b2457_2_rib2, no gene assigned.
- 2 RF2_mono + 2 RF3_mono.GDP + 2 Rrf_mono + rib_70_elo2_b2457_2_cplx <-> tl_term_b2457_2_rib_cplx2. tl_term_b2457_2_rib_RF2_1, no gene assigned.
- 2 GTP C10H12N5O14P3 + 4 H2O + tl_term_b2457_2_rib_cplx2 -> 2 EF-G.GDP + 2 EF-Tu.GDP + 2 RF2_mono_inact + 2 RF3_mono.GDP_inact + 2 Rrf_mono_inact + 2 b2457 [aa] + b2457_mRNA_2 + 2 GDP C10H12N5O11P2 + 6 H+ + 2 leu1_tRNA + 6 Phosphate + 2 rib_70. tl_term_b2457_2_rib_RF2_2, no gene assigned.
- 5 RF1_mono + 5 RF3_mono.GDP + 5 Rrf_mono + rib_70_elo2_b2457_5_cplx <-> tl_term_b2457_5_rib_cplx. tl_term_b2457_5_rib1, no gene assigned.
- 5 GTP C10H12N5O14P3 + 10 H2O + tl_term_b2457_5_rib_cplx -> 5 EF-G.GDP + 5 EF-Tu.GDP + 5 RF1_mono_inact + 5 RF3_mono.GDP_inact + 5 Rrf_mono_inact + 5 b2457 [aa] + b2457_mRNA_2 + 5 GDP C10H12N5O11P2 + 15 H+ + 5 leu1_tRNA + 15 Phosphate + 5 rib_70. tl_term_b2457_5_rib2, no gene assigned.
- 5 RF2_mono + 5 RF3_mono.GDP + 5 Rrf_mono + rib_70_elo2_b2457_5_cplx <-> tl_term_b2457_5_rib_cplx2. tl_term_b2457_5_rib_RF2_1, no gene assigned.
- 5 GTP C10H12N5O14P3 + 10 H2O + tl_term_b2457_5_rib_cplx2 -> 5 EF-G.GDP + 5 EF-Tu.GDP + 5 RF2_mono_inact + 5 RF3_mono.GDP_inact + 5 Rrf_mono_inact + 5 b2457 [aa] + b2457_mRNA_2 + 5 GDP C10H12N5O11P2 + 15 H+ + 5 leu1_tRNA + 15 Phosphate + 5 rib_70. tl_term_b2457_5_rib_RF2_2, no gene assigned.
- 19 RF1_mono + 19 RF3_mono.GDP + 19 Rrf_mono + rib_70_elo2_b2458_19_cplx <-> tl_term_b2458_19_rib_cplx. tl_term_b2458_19_rib1, no gene assigned.
- 19 GTP C10H12N5O14P3 + 38 H2O + tl_term_b2458_19_rib_cplx -> 19 EF-G.GDP + 19 EF-Tu.GDP + 19 RF1_mono_inact + 19 RF3_mono.GDP_inact + 19 Rrf_mono_inact + 19 b2458 [aa] + b2458_mRNA_2 + 19 GDP C10H12N5O11P2 + 19 glu1_tRNA + 57 H+ + 57 Phosphate + 19 rib_70. tl_term_b2458_19_rib2, no gene assigned.
- b2458_mRNA_2 -> b2458_mRNA_1 + b2458_min_slack + b2458_max_slack. b2458_CONV2, no gene assigned.
- RF1_mono + RF3_mono.GDP + Rrf_mono + rib_70_elo2_b2458_1_cplx <-> tl_term_b2458_1_rib_cplx. tl_term_b2458_1_rib1, no gene assigned.
- GTP C10H12N5O14P3 + 2 H2O + tl_term_b2458_1_rib_cplx -> EF-G.GDP + EF-Tu.GDP + RF1_mono_inact + RF3_mono.GDP_inact + Rrf_mono_inact + b2458 [aa] + b2458_mRNA_2 + GDP C10H12N5O11P2 + glu1_tRNA + 3 H+ + 3 Phosphate + rib_70. tl_term_b2458_1_rib2, no gene assigned.
- 9 RF1_mono + 9 RF3_mono.GDP + 9 Rrf_mono + rib_70_elo2_b2458_9_cplx <-> tl_term_b2458_9_rib_cplx. tl_term_b2458_9_rib1, no gene assigned.
- 9 GTP C10H12N5O14P3 + 18 H2O + tl_term_b2458_9_rib_cplx -> 9 EF-G.GDP + 9 EF-Tu.GDP + 9 RF1_mono_inact + 9 RF3_mono.GDP_inact + 9 Rrf_mono_inact + 9 b2458 [aa] + b2458_mRNA_2 + 9 GDP C10H12N5O11P2 + 9 glu1_tRNA + 27 H+ + 27 Phosphate + 9 rib_70. tl_term_b2458_9_rib2, no gene assigned.
- 15 RF1_mono + 15 RF3_mono.GDP + 15 Rrf_mono + rib_70_elo2_b2459_15_cplx <-> tl_term_b2459_15_rib_cplx. tl_term_b2459_15_rib1, no gene assigned.
- 15 GTP C10H12N5O14P3 + 30 H2O + tl_term_b2459_15_rib_cplx -> 15 EF-G.GDP + 15 EF-Tu.GDP + 15 RF1_mono_inact + 15 RF3_mono.GDP_inact + 15 Rrf_mono_inact + 15 b2459 [aa] + b2459_mRNA_2 + 15 GDP C10H12N5O11P2 + 15 gln2_tRNA + 45 H+ + 45 Phosphate + 15 rib_70. tl_term_b2459_15_rib2, no gene assigned.
- b2459_mRNA_2 -> b2459_mRNA_1 + b2459_min_slack + b2459_max_slack. b2459_CONV2, no gene assigned.
- RF1_mono + RF3_mono.GDP + Rrf_mono + rib_70_elo2_b2459_1_cplx <-> tl_term_b2459_1_rib_cplx. tl_term_b2459_1_rib1, no gene assigned.
- GTP C10H12N5O14P3 + 2 H2O + tl_term_b2459_1_rib_cplx -> EF-G.GDP + EF-Tu.GDP + RF1_mono_inact + RF3_mono.GDP_inact + Rrf_mono_inact + b2459 [aa] + b2459_mRNA_2 + GDP C10H12N5O11P2 + gln2_tRNA + 3 H+ + 3 Phosphate + rib_70. tl_term_b2459_1_rib2, no gene assigned.
- 7 RF1_mono + 7 RF3_mono.GDP + 7 Rrf_mono + rib_70_elo2_b2459_7_cplx <-> tl_term_b2459_7_rib_cplx. tl_term_b2459_7_rib1, no gene assigned.
- 7 GTP C10H12N5O14P3 + 14 H2O + tl_term_b2459_7_rib_cplx -> 7 EF-G.GDP + 7 EF-Tu.GDP + 7 RF1_mono_inact + 7 RF3_mono.GDP_inact + 7 Rrf_mono_inact + 7 b2459 [aa] + b2459_mRNA_2 + 7 GDP C10H12N5O11P2 + 7 gln2_tRNA + 21 H+ + 21 Phosphate + 7 rib_70. tl_term_b2459_7_rib2, no gene assigned.
- 13 RF1_mono + 13 RF3_mono.GDP + 13 Rrf_mono + rib_70_elo2_b2460_13_cplx <-> tl_term_b2460_13_rib_cplx. tl_term_b2460_13_rib1, no gene assigned.
- 13 GTP C10H12N5O14P3 + 26 H2O + tl_term_b2460_13_rib_cplx -> 13 EF-G.GDP + 13 EF-Tu.GDP + 13 RF1_mono_inact + 13 RF3_mono.GDP_inact + 13 Rrf_mono_inact + 13 b2460 [aa] + b2460_mRNA_2 + 13 GDP C10H12N5O11P2 + 39 H+ + 13 leuW_tRNA + 39 Phosphate + 13 rib_70. tl_term_b2460_13_rib2, no gene assigned.
- b2460_mRNA_2 -> b2460_mRNA_1 + b2460_min_slack + b2460_max_slack. b2460_CONV2, no gene assigned.
- RF1_mono + RF3_mono.GDP + Rrf_mono + rib_70_elo2_b2460_1_cplx <-> tl_term_b2460_1_rib_cplx. tl_term_b2460_1_rib1, no gene assigned.
- GTP C10H12N5O14P3 + 2 H2O + tl_term_b2460_1_rib_cplx -> EF-G.GDP + EF-Tu.GDP + RF1_mono_inact + RF3_mono.GDP_inact + Rrf_mono_inact + b2460 [aa] + b2460_mRNA_2 + GDP C10H12N5O11P2 + 3 H+ + leuW_tRNA + 3 Phosphate + rib_70. tl_term_b2460_1_rib2, no gene assigned.
- 6 RF1_mono + 6 RF3_mono.GDP + 6 Rrf_mono + rib_70_elo2_b2460_6_cplx <-> tl_term_b2460_6_rib_cplx. tl_term_b2460_6_rib1, no gene assigned.
- 6 GTP C10H12N5O14P3 + 12 H2O + tl_term_b2460_6_rib_cplx -> 6 EF-G.GDP + 6 EF-Tu.GDP + 6 RF1_mono_inact + 6 RF3_mono.GDP_inact + 6 Rrf_mono_inact + 6 b2460 [aa] + b2460_mRNA_2 + 6 GDP C10H12N5O11P2 + 18 H+ + 6 leuW_tRNA + 18 Phosphate + 6 rib_70. tl_term_b2460_6_rib2, no gene assigned.
- RF1_mono + RF3_mono.GDP + Rrf_mono + rib_70_elo2_b2461_1_cplx <-> tl_term_b2461_1_rib_cplx. tl_term_b2461_1_rib1, no gene assigned.
- GTP C10H12N5O14P3 + 2 H2O + tl_term_b2461_1_rib_cplx -> EF-G.GDP + EF-Tu.GDP + RF1_mono_inact + RF3_mono.GDP_inact + Rrf_mono_inact + b2461 [aa] + b2461_mRNA_2 + GDP C10H12N5O11P2 + glu1_tRNA + 3 H+ + 3 Phosphate + rib_70. tl_term_b2461_1_rib2, no gene assigned.
- b2461_mRNA_2 -> b2461_mRNA_1 + b2461_min_slack + b2461_max_slack. b2461_CONV2, no gene assigned.
- 4 RF1_mono + 4 RF3_mono.GDP + 4 Rrf_mono + rib_70_elo2_b2461_4_cplx <-> tl_term_b2461_4_rib_cplx. tl_term_b2461_4_rib1, no gene assigned.
- 4 GTP C10H12N5O14P3 + 8 H2O + tl_term_b2461_4_rib_cplx -> 4 EF-G.GDP + 4 EF-Tu.GDP + 4 RF1_mono_inact + 4 RF3_mono.GDP_inact + 4 Rrf_mono_inact + 4 b2461 [aa] + b2461_mRNA_2 + 4 GDP C10H12N5O11P2 + 4 glu1_tRNA + 12 H+ + 12 Phosphate + 4 rib_70. tl_term_b2461_4_rib2, no gene assigned.
- 9 RF1_mono + 9 RF3_mono.GDP + 9 Rrf_mono + rib_70_elo2_b2461_9_cplx <-> tl_term_b2461_9_rib_cplx. tl_term_b2461_9_rib1, no gene assigned.
- 9 GTP C10H12N5O14P3 + 18 H2O + tl_term_b2461_9_rib_cplx -> 9 EF-G.GDP + 9 EF-Tu.GDP + 9 RF1_mono_inact + 9 RF3_mono.GDP_inact + 9 Rrf_mono_inact + 9 b2461 [aa] + b2461_mRNA_2 + 9 GDP C10H12N5O11P2 + 9 glu1_tRNA + 27 H+ + 27 Phosphate + 9 rib_70. tl_term_b2461_9_rib2, no gene assigned.
- RF1_mono + RF3_mono.GDP + Rrf_mono + rib_70_elo2_b2462_1_cplx <-> tl_term_b2462_1_rib_cplx. tl_term_b2462_1_rib1, no gene assigned.
- GTP C10H12N5O14P3 + 2 H2O + tl_term_b2462_1_rib_cplx -> EF-G.GDP + EF-Tu.GDP + RF1_mono_inact + RF3_mono.GDP_inact + Rrf_mono_inact + b2462 [aa] + b2462_mRNA_2 + GDP C10H12N5O11P2 + 3 H+ + 3 Phosphate + rib_70 + serV_tRNA. tl_term_b2462_1_rib2, no gene assigned.
- b2462_mRNA_2 -> b2462_mRNA_1 + b2462_min_slack + b2462_max_slack. b2462_CONV2, no gene assigned.
- RF2_mono + RF3_mono.GDP + Rrf_mono + rib_70_elo2_b2462_1_cplx <-> tl_term_b2462_1_rib_cplx2. tl_term_b2462_1_rib_RF2_1, no gene assigned.
- GTP C10H12N5O14P3 + 2 H2O + tl_term_b2462_1_rib_cplx2 -> EF-G.GDP + EF-Tu.GDP + RF2_mono_inact + RF3_mono.GDP_inact + Rrf_mono_inact + b2462 [aa] + b2462_mRNA_2 + GDP C10H12N5O11P2 + 3 H+ + 3 Phosphate + rib_70 + serV_tRNA. tl_term_b2462_1_rib_RF2_2, no gene assigned.
- 3 RF1_mono + 3 RF3_mono.GDP + 3 Rrf_mono + rib_70_elo2_b2462_3_cplx <-> tl_term_b2462_3_rib_cplx. tl_term_b2462_3_rib1, no gene assigned.
- 3 GTP C10H12N5O14P3 + 6 H2O + tl_term_b2462_3_rib_cplx -> 3 EF-G.GDP + 3 EF-Tu.GDP + 3 RF1_mono_inact + 3 RF3_mono.GDP_inact + 3 Rrf_mono_inact + 3 b2462 [aa] + b2462_mRNA_2 + 3 GDP C10H12N5O11P2 + 9 H+ + 9 Phosphate + 3 rib_70 + 3 serV_tRNA. tl_term_b2462_3_rib2, no gene assigned.
- 3 RF2_mono + 3 RF3_mono.GDP + 3 Rrf_mono + rib_70_elo2_b2462_3_cplx <-> tl_term_b2462_3_rib_cplx2. tl_term_b2462_3_rib_RF2_1, no gene assigned.